BC03LN_64 (blhansen/GEM_method_review), a genome-scale metabolic model of an organism or community that the file does not name: subsystems with one or two reactions
The model file names no subsystems; reactions are grouped by the subsystem or pathway that their identifiers have in BiGG, VMH, KEGG or MetaCyc, so a group may be only a fragment of its pathway.

1. 2-Hydroxybutyrate:NAD+ oxidoreductase, EC 1.1.1.27
   2-hydroxybutyric acid + NAD(1-) <-> 2-oxobutanoate + proton + NADH(2-)  (cytoplasm)
   Genes: HGNC:21481 or HGNC:28335 or HGNC:30866 or (HGNC:6535 and HGNC:6541) or HGNC:6535 or HGNC:6541 or HGNC:6544
Subsystem: Propanoate metabolism

1. 4-Nitrophenol Sulfotransferase
   4-nitrophenolate + 3'-phosphonato-5'-adenylyl sulfate(4-) -> 4-nitrophenyl hydrogen sulfate + proton + adenosine 3',5'-bismonophosphate(4-)  (cytoplasm)
   Genes: HGNC:11453 or HGNC:11454 or HGNC:11455
Subsystem: CYP Metabolism

1. N-acetylglucosamine kinase, EC 2.7.1.59
   aldehydo-N-acetyl-D-glucosamine + ATP(4-) -> N-acetyl-D-glucosamine 6-phosphate(2-) + ADP(3-) + proton  (cytoplasm)
   Genes: HGNC:17174
Subsystem: Murein Recycling

1. phosphoacetylglucosamine mutase, EC 5.4.2.3
   N-acetyl-D-glucosamine 6-phosphate(2-) <-> 2-acetamido-2-deoxy-D-glucopyranose 1-phosphate  (cytoplasm)
   Genes: HGNC:8907
2. UDP-N-acetylglucosamine 4-epimerase, EC 5.1.3.2, 5.1.3.7
   UDP-N-acetyl-alpha-D-glucosamine(2-) <-> UDP-N-acetyl-D-galactosamine(2-)  (cytoplasm)
   Genes: HGNC:4116
Subsystem: Aminosugars metabolism

1. acyl-CoA dehydrogenase (butanoyl-CoA), mitochondrial, EC 1.3.3.6, 1.3.8.1, 1.3.8.7
   butyryl-CoA(4-) + FAD -> crotonoyl-CoA(4-) + FADH2(2-)  (mitochondrion)
   Genes: HGNC:21497 or HGNC:21597 or HGNC:30211 or HGNC:87 or HGNC:89 or HGNC:90 or HGNC:91
2. (R)-3-Hydroxybutanoate:NAD+ oxidoreductase, EC 1.1.1.30
   (R)-3-hydroxybutyrate + NAD(1-) <-> acetoacetate + proton + NADH(2-)  (mitochondrion)
   Genes: HGNC:1027
Subsystem: Butanoate metabolism

1. adenylate kinase, mitochondrial, EC 2.7.4.3
   AMP(2-) + ATP(4-) <-> 2 ADP(3-)  (mitochondrion)
   Genes: HGNC:362 or HGNC:363
2. deoxyadenosine kinase, EC 2.7.1.145, 2.7.1.74, 2.7.1.76
   ATP(4-) + 2'-deoxyadenosine -> ADP(3-) + dAMP(2-) + proton  (cytoplasm)
Subsystem: Purine metabolism

1. L-Asparagine amidohydrolase Alanine and aspartate metabolism / Cyanoamino acid metabolism / Nitrogen metabolism EC:3.5.1.1 EC:3.5.1.38
   L-asparagine + water -> L-aspartate(1-) + ammonium  (cytoplasm)
   Genes: HGNC:20123
2. aspartate transaminase, EC 2.6.1.1
   2-oxoglutarate(2-) + L-aspartate(1-) <-> L-glutamate(1-) + oxaloacetate(2-)  (cytoplasm)
   Genes: HGNC:4432
Subsystem: Alanine and Aspartate Metabolism

1. CTP synthase (NH3), EC 6.3.4.2
   ATP(4-) + ammonium + UTP(4-) -> ADP(3-) + CTP(4-) + 2 proton + hydrogenphosphate  (cytoplasm)
   Genes: HGNC:2519 or HGNC:2520
Subsystem: Nucleotide Metabolism

1. CTP synthase (glutamine), EC 6.3.4.2
   ATP(4-) + L-glutamine + water + UTP(4-) -> ADP(3-) + CTP(4-) + L-glutamate(1-) + 2 proton + hydrogenphosphate  (cytoplasm)
   Genes: HGNC:2519 or HGNC:2520
2. IMP dehydrogenase, EC 1.1.1.205
   water + IMP(2-) + NAD(1-) -> proton + NADH(2-) + 5'-xanthylate(2-)  (cytoplasm)
   Genes: HGNC:6052 or HGNC:6053
Subsystem: Purine and Pyrimidine Biosynthesis

1. cysteine oxidase, EC 1.13.11.20
   L-cysteine + dioxygen -> 3-sulfino-L-alanine(1-) + 2 proton  (cytoplasm)
   Genes: HGNC:1795
2. 3-Sulfoalanine carboxy-lyase, EC 4.1.1.15, 4.1.1.29
   L-cysteate(1-) + proton -> carbon dioxide + taurine  (cytoplasm)
   Genes: HGNC:18966 or HGNC:4092 or HGNC:4093
Subsystem: Taurine and hypotaurine metabolism

1. 3-hydroxyacyl-CoA dehydrogenase (acetoacetyl-CoA) (mitochondria), EC 1.1.1.35
   acetoacetyl-CoA(4-) + proton + NADH(2-) <-> (S)-3-hydroxybutanoyl-CoA(4-) + NAD(1-)  (mitochondrion)
   Genes: HGNC:4799 or HGNC:4800 or (HGNC:4801 and HGNC:4803)
2. 3-hydroxyacyl-CoA dehydratase (3-hydroxybutanoyl-CoA) (mitochondria), EC 4.2.1.150, 4.2.1.17, 4.2.1.55
   (S)-3-hydroxybutanoyl-CoA(4-) <-> crotonoyl-CoA(4-) + water  (mitochondrion)
   Genes: HGNC:3151 or (HGNC:4801 and HGNC:4803) or HGNC:890
Subsystem: Tryptophan metabolism

1. Beta oxidation of long chain fatty acid
   (7Z,10Z,13Z,16Z)-docosatetraenoyl-CoA(4-) + coenzyme A(4-) + water + NAD(1-) + dioxygen -> acetyl-CoA(4-) + arachidonoyl-CoA(4-) + hydrogen peroxide + proton + NADH(2-)  (peroxisome)
   Genes: (HGNC:10606 and HGNC:119 and (HGNC:3247 or HGNC:5213)) or (HGNC:119 and (HGNC:3247 or HGNC:5213) and HGNC:82)
2. Beta oxidation of long chain fatty acid
   coenzyme A(4-) + water + NAD(1-) + dioxygen + (6Z,9Z,12Z,15Z,18Z)-tetracosapentaenoyl-CoA(4-) -> acetyl-CoA(4-) + docosa-4,7,10,13,16-pentaenoyl coenzyme A + hydrogen peroxide + proton + NADH(2-)  (peroxisome)
   Genes: (HGNC:10606 and HGNC:119 and (HGNC:3247 or HGNC:5213)) or (HGNC:119 and (HGNC:3247 or HGNC:5213) and HGNC:82)
Subsystem: Fatty acid oxidation, peroxisome

1. formate dehydrogenase, EC 1.2.1.2
   formate + NAD(1-) -> carbon dioxide + NADH(2-)  (cytoplasm)
   Genes: HGNC:3978
Subsystem: Methane metabolism

1. glutathione peroxidase
   2 glutathionate(1-) + hydrogen peroxide -> glutathione disulfide(2-) + 2 water  (cytoplasm)
   Genes: HGNC:4553 or HGNC:4554 or HGNC:4556 or HGNC:9352 or HGNC:9353
2. glutathione peroxidase, mitochondria, EC 1.11.1.9
   2 glutathionate(1-) + hydrogen peroxide -> glutathione disulfide(2-) + 2 water  (mitochondrion)
   Genes: HGNC:4553 or HGNC:4556 or HGNC:9354
Subsystem: Glutathione metabolism

1. carboxylic acid dissociation
   carbon dioxide + water <-> proton + hydrogencarbonate  (cytoplasm)
   Genes: HGNC:1368 or HGNC:1371 or HGNC:1372 or HGNC:1373 or HGNC:1374 or HGNC:1375 or HGNC:1380 or HGNC:1381 or HGNC:1383 or HGNC:14914
Subsystem: Nitrogen metabolism

1. hydroxysteroid (17-beta) dehydrogenase 4
   3alpha,7alpha,12alpha-trihydroxy-5beta-cholest-24-en-26-oyl-CoA + proton + NADPH(4-) + dioxygen -> 3alpha,7alpha,12alpha-trihydroxy-24-oxo-5beta-cholestan-26-oyl-CoA(4-) + water + NADP(3-)  (peroxisome)
   Genes: HGNC:5213
2. 5-beta-cholestane-3-alpha,7-alpha,12-alpha-triol 27-hydroxylase
   NADP(3-) + 5beta-cholestane-3alpha,7alpha,12alpha,26-tetrol -> proton + NADPH(4-) + 3alpha,7alpha,12alpha-trihydroxy-5beta-cholestan-26-al  (mitochondrion)
   Genes: HGNC:2605
Subsystem: Bile Acid Biosynthesis

1. malic enzyme (NADP), EC 1.1.1.40
   (S)-malate(2-) + NADP(3-) -> carbon dioxide + NADPH(4-) + pyruvate  (cytoplasm)
   Genes: HGNC:6983
Subsystem: Anaplerotic Reactions

1. 2-oxoisovalerate dehydrogenase (acylating; 4-methyl-2-oxopentaoate), mitochondrial, EC 1.2.1, 1.2.1.25
   4-methyl-2-oxopentanoate + coenzyme A(4-) + NAD(1-) -> carbon dioxide + isovaleryl-CoA(4-) + NADH(2-)  (mitochondrion)
   Genes: (HGNC:2698 and HGNC:HGNC:987 and HGNC:986 and HGNC:HGNC:2898) or (HGNC:2698 and HGNC:HGNC:2898 and HGNC:HGNC:987 and HGNC:986)
Subsystem: Valine, leucine, and isoleucine metabolism

1. proline oxidase (NAD), mitochondrial, EC 1.5.1.2, 1.5.99.8
   NAD(1-) + L-proline -> 1-pyrroline-5-carboxylate + 2 proton + NADH(2-)  (mitochondrion)
Subsystem: Arginine and proline metabolism

1. phosphoribosylpyrophosphate synthetase, EC 2.7.6.1
   ATP(4-) + alpha-D-ribofuranose 5-phosphate -> AMP(2-) + proton + 5-O-phosphonato-alpha-D-ribofuranosyl diphosphate(5-)  (cytoplasm)
   Genes: HGNC:9462 or HGNC:9463 or HGNC:9465
Subsystem: Histidine metabolism

1. Previtamin D3 formation
   cholesta-5,7-dien-3beta-ol <-> Previtamin D3  (cytoplasm)
2. Vitamin D3 formation
   Previtamin D3 <-> calciol  (cytoplasm)
Subsystem: Vitamin D

1. saccharopine dehydrogenase (NAD, L-glutamate forming), mitochondrial, EC 1.5.1.10, 1.5.1.9
   water + NADP(3-) + L-saccharopinate(1-) -> L-allysine + L-glutamate(1-) + proton + NADPH(4-)  (mitochondrion)
   Genes: HGNC:17366
2. N6-(L-1,3-Dicarboxypropyl)-L-lysine:NAD+ oxidoreductase; N6-(L-1,3-Dicarboxypropyl)-L-lysine:NAD+ oxidoreductase (L-glutamate-forming) Lysine degradation EC:1.5.1.9
   water + NAD(1-) + L-saccharopinate(1-) <-> L-allysine + L-glutamate(1-) + proton + NADH(2-)  (mitochondrion)
   Genes: HGNC:17366
Subsystem: Lysine metabolism

1. transketolase, EC 2.2.1.1
   alpha-D-ribofuranose 5-phosphate + D-xylulose 5-phosphate(2-) <-> glyceraldehyde 3-phosphate(2-) + sedoheptulose 7-phosphate(2-)  (cytoplasm)
   Genes: HGNC:11834 or HGNC:11835 or HGNC:25313
2. transketolase, EC 2.2.1.1
   D-erythrose 4-phosphate(2-) + D-xylulose 5-phosphate(2-) <-> D-fructose 6-phosphate(2-) + glyceraldehyde 3-phosphate(2-)  (cytoplasm)
   Genes: HGNC:11834 or HGNC:11835 or HGNC:25313
Subsystem: Pentose phosphate pathway

1. thymidine kinase (ATP:thymidine), EC 2.7.1.145, 2.7.1.21
   ATP(4-) + thymidine -> ADP(3-) + dTMP(2-) + proton  (mitochondrion)
   Genes: HGNC:11831
Subsystem: Pyrimidine metabolism

1. Thiamin pyrophosphokinase (EC 2.7.6.2)
   ATP(4-) + thiamine(1+) -> AMP(2-) + proton + thiamine(1+) diphosphate(1-)  (cytoplasm)
   Genes: HGNC:17358
2. thiamine-diphosphate kinase, EC 2.7.4.15, 2.7.6.2
   ATP(4-) + thiamine(1+) diphosphate(1-) -> ADP(3-) + thiamine(1+) triphosphate(4-)  (cytoplasm)
Subsystem: Thiamine metabolism

1. Phenylacetaldehyde:NAD+ oxidoreductase Phenylalanine metabolism / Styrene degradation EC:1.2.1.5 EC:1.2.1.39
   water + NAD(1-) + phenylacetaldehyde -> 2 proton + NADH(2-) + phenylacetate  (cytoplasm)
   Genes: HGNC:405 or HGNC:409 or HGNC:410 or HGNC:411
Subsystem: Phenylalanine metabolism

1. RE0452
   dATP(4-) + dTMP(2-) <-> dADP(3-) + dTDP(3-)  (mitochondrion)
Subsystem: Pyrimidine synthesis

1. RE2680
   D-glucosyl-N-acylsphingosine + UDP-D-galactose(2-) -> beta-D-galactosyl-(1->4)-beta-D-glucosyl-(1<->1)-N-acylsphingosine + proton + UDP(3-)  (cytoplasm)
Subsystem: Glycosphingolipid metabolism

1. RE3218
   17beta-hydroxy-5alpha-androstan-3-one + proton + sulfate <-> 5alpha-Dihydrotestosterone sulfate + water  (cytoplasm)
   Genes: HGNC:11425
Subsystem: ANDROGEN AND ESTROGEN SYNTHESIS AND METABOLISM

1. adenosine kinase
   adenosine + GTP(4-) -> AMP(2-) + GDP(3-) + proton  (cytoplasm)
Subsystem: Purine synthesis

1. hydrolysis of glycylphenylalanine, EC 3.4.11.2, 3.4.13
   Glycylphenylalanine + water <-> glycine + L-phenylalanine  (cytoplasm)
Subsystem: Alternate Carbon and Nitrogen source, Dipeptide Metabolism

1. Major Facilitator(MFS) TCDB:2.A.18.6.3
   L-aspartate(1-) [extracellular space] + sodium(1+) [extracellular space] -> L-aspartate(1-) [cytoplasm] + sodium(1+) [cytoplasm]
Subsystem: Secondary transporters

1. uptake of torasemide into hepatocytes via OAT1
   2-oxoglutarate(2-) [cytoplasm] + sodium(1+) [extracellular space] + Torasemide [extracellular space] <-> 2-oxoglutarate(2-) [extracellular space] + sodium(1+) [cytoplasm] + Torasemide [cytoplasm]
   Genes: HGNC:10970
2. uptake of torasemide into enterocytes via diffusion
   Torasemide [extracellular space] <-> Torasemide [cytoplasm]
Subsystem: Drug metabolism